One subsystem of output (mishakula-group/BioEMMA_article), a genome-scale metabolic model of an organism or community that the file does not name: 3 reactions and 5 genes.

1. dTTP:alpha-D-glucose-1-phosphate thymidylyltransferase, EC 2.7.7.24
   Glucose-1-phosphate + TTP <=> PPi + dTDPglucose  (cytosol)
   Genes: BJKHBEAE_03064 or BJKHBEAE_03271

2. dTDPglucose 4,6-hydro-lyase, EC 4.2.1.46
   dTDPglucose => H2O + dTDP-4-oxo-6-deoxy-D-glucose  (cytosol)
   Genes: BJKHBEAE_03063 or BJKHBEAE_03273

3. dTDP-4-dehydro-6-deoxy-D-glucose 3,5-epimerase, EC 5.1.3.13
   dTDP-4-oxo-6-deoxy-D-glucose <=> dTDP-4-oxo-L-rhamnose  (cytosol)
   Genes: BJKHBEAE_03270

Genes: BJKHBEAE_03064, BJKHBEAE_03271, BJKHBEAE_03063, BJKHBEAE_03273, BJKHBEAE_03270

Subsystem: dTDP-L-daunosamine biosynthesis